# Microbial metabolism in diverse environments - Weissella koreensis
KEGG pathway wko01120
Organism: Weissella koreensis (Prokaryotes > Bacteria > Bacilli > Weissella)
The steps and any description are KEGG's general ones. This genome's genes are matched to them by orthology.
Class: Pathway map

Pentose phosphate pathway, oxidative phase, glucose-6P => ribulose-5P (module M00006, complete in this genome):
1) beta-D-Glucose 6-phosphate <=> D-Glucono-1,5-lactone 6-phosphate. beta-D-Glucose 6-phosphate + NADP+ <=> D-Glucono-1,5-lactone 6-phosphate + NADPH + H+ (R02736, EC 1.1.1.363, 1.1.1.49). Catalysed by glucose-6-phosphate 1-dehydrogenase: WKK_02545. Alternatively: beta-D-Glucose 6-phosphate + NAD+ <=> D-Glucono-1,5-lactone 6-phosphate + NADH + H+ (R10907, EC 1.1.1.363). Catalysed by glucose-6-phosphate 1-dehydrogenase: WKK_02545.
2) D-Glucono-1,5-lactone 6-phosphate <=> 6-Phospho-D-gluconate. D-Glucono-1,5-lactone 6-phosphate + H2O <=> 6-Phospho-D-gluconate (R02035, EC 3.1.1.31). Catalysed by 6-phosphogluconolactonase: WKK_05535.
3) 6-Phospho-D-gluconate <=> D-Ribulose 5-phosphate. 6-Phospho-D-gluconate + NADP+ <=> D-Ribulose 5-phosphate + CO2 + NADPH + H+ (R01528, EC 1.1.1.44). Catalysed by 6-phosphogluconate dehydrogenase: WKK_02975, WKK_04190. Alternatively: 6-Phospho-D-gluconate + NAD+ <=> D-Ribulose 5-phosphate + CO2 + NADH + H+ (R10221, EC 1.1.1.343). Catalysed by 6-phosphogluconate dehydrogenase: WKK_02975, WKK_04190.

Phosphate acetyltransferase-acetate kinase pathway, acetyl-CoA => acetate (module M00579, complete in this genome):
1) Acetyl-CoA <=> Acetyl phosphate. Acetyl-CoA + Orthophosphate <=> CoA + Acetyl phosphate (R00230, EC 2.3.1.8). Catalysed by phosphate acetyltransferase: WKK_01985.
2) Acetyl phosphate <=> Acetate. ATP + Acetate <=> ADP + Acetyl phosphate (R00315, EC 2.7.2.1). Catalysed by acetate kinase: WKK_00715.

Pentose phosphate pathway (Pentose phosphate cycle) (module M00004, partly present):
1) beta-D-Glucose 6-phosphate <=> D-Glucono-1,5-lactone 6-phosphate. Reaction R02736 (WKK_02545), as in step 1 of module M00006. Alternatively: Reaction R10907 (WKK_02545), as in step 1 of module M00006.
2) D-Glucono-1,5-lactone 6-phosphate <=> 6-Phospho-D-gluconate. Reaction R02035 (WKK_05535), as in step 2 of module M00006.
3) 6-Phospho-D-gluconate <=> D-Ribulose 5-phosphate. Reaction R01528 (WKK_02975, WKK_04190), as in step 3 of module M00006. Alternatively: Reaction R10221 (WKK_02975, WKK_04190), as in step 3 of module M00006.
4) D-Ribulose 5-phosphate <=> D-Xylulose 5-phosphate (R01529, EC 5.1.3.1). Catalysed by ribulose-phosphate 3-epimerase: WKK_00680.
5) From the product of step 3: D-Ribulose 5-phosphate <=> D-Ribose 5-phosphate. D-Ribose 5-phosphate <=> D-Ribulose 5-phosphate (R01056, EC 5.3.1.6). Catalysed by ribose 5-phosphate isomerase A: WKK_04160.
6) D-Ribose 5-phosphate + D-Xylulose 5-phosphate <=> Sedoheptulose 7-phosphate + D-Glyceraldehyde 3-phosphate. Reaction R01641. No gene is listed for this step.
7) Sedoheptulose 7-phosphate + D-Glyceraldehyde 3-phosphate <=> D-Erythrose 4-phosphate + D-Fructose 6-phosphate. Reaction R08575. No gene is listed for this step.
8) D-Erythrose 4-phosphate + D-Xylulose 5-phosphate <=> D-Fructose 6-phosphate + D-Glyceraldehyde 3-phosphate. Reaction R01067. No gene is listed for this step.
9) D-Fructose 6-phosphate <=> alpha-D-Glucose 6-phosphate. alpha-D-Glucose 6-phosphate <=> D-Fructose 6-phosphate (R13199, EC 5.3.1.9). Catalysed by glucose-6-phosphate isomerase: pgi (WKK_05075).
10) alpha-D-Glucose 6-phosphate <=> beta-D-Glucose 6-phosphate (R02739, EC 5.3.1.9). Catalysed by glucose-6-phosphate isomerase: pgi.

Reductive pentose phosphate cycle (Calvin cycle) (module M00165, partly present):
1) CO2 + D-Ribulose 1,5-bisphosphate <=> 3-Phospho-D-glycerate. Reaction R00024. No gene is listed for this step.
2) 3-Phospho-D-glycerate <=> 3-Phospho-D-glyceroyl phosphate. ATP + 3-Phospho-D-glycerate <=> ADP + 3-Phospho-D-glyceroyl phosphate (R01512, EC 2.7.2.3). Catalysed by phosphoglycerate kinase: pgk (WKK_05245).
3) 3-Phospho-D-glyceroyl phosphate <=> D-Glyceraldehyde 3-phosphate. D-Glyceraldehyde 3-phosphate + Orthophosphate + NAD+ <=> 3-Phospho-D-glyceroyl phosphate + NADH + H+ (R01061, EC 1.2.1.12). Catalysed by glyceraldehyde 3-phosphate dehydrogenase (phosphorylating): WKK_05240.
4) D-Glyceraldehyde 3-phosphate <=> Glycerone phosphate (R01015, EC 5.3.1.1). Catalysed by triosephosphate isomerase (TIM): tpiA (WKK_05210).
5) D-Glyceraldehyde 3-phosphate + Glycerone phosphate <=> D-Fructose 1,6-bisphosphate. D-Fructose 1,6-bisphosphate <=> Glycerone phosphate + D-Glyceraldehyde 3-phosphate (R01068, EC 4.1.2.13). Catalysed by fructose-bisphosphate aldolase, class II: WKK_00305.
6) D-Fructose 1,6-bisphosphate <=> D-Fructose 6-phosphate. Reaction R00762. No gene is listed for this step.
7) D-Fructose 6-phosphate + D-Glyceraldehyde 3-phosphate <=> D-Erythrose 4-phosphate + D-Xylulose 5-phosphate. Reaction R01067. No gene is listed for this step.
8) D-Erythrose 4-phosphate + Glycerone phosphate <=> Sedoheptulose 1,7-bisphosphate. Sedoheptulose 1,7-bisphosphate <=> Glycerone phosphate + D-Erythrose 4-phosphate (R01829, EC 4.1.2.13). Catalysed by fructose-bisphosphate aldolase, class II: WKK_00305.
9) From the product of step 7: D-Erythrose 4-phosphate + D-Fructose 6-phosphate <=> Sedoheptulose 7-phosphate + D-Glyceraldehyde 3-phosphate. Reaction R08575. No gene is listed for this step.
10) From the product of step 8: Sedoheptulose 1,7-bisphosphate <=> Sedoheptulose 7-phosphate. Reaction R01845. No gene is listed for this step.
11) Sedoheptulose 7-phosphate + D-Glyceraldehyde 3-phosphate <=> D-Ribose 5-phosphate + D-Xylulose 5-phosphate. Reaction R01641. No gene is listed for this step.
12) D-Ribose 5-phosphate <=> D-Ribulose 5-phosphate. Reaction R01056 (WKK_04160), as in step 5 of module M00004.
13) From the product of step 11: D-Xylulose 5-phosphate <=> D-Ribulose 5-phosphate. Reaction R01529 (WKK_00680), as in step 4 of module M00004.
14) D-Ribulose 5-phosphate <=> D-Ribulose 1,5-bisphosphate. Reaction R01523. No gene is listed for this step.

Further reactions:
  Acetoacetyl-CoA <=> Acetyl-CoA. 2 Acetyl-CoA <=> CoA + Acetoacetyl-CoA (R00238, EC 2.3.1.9). Catalysed by acetyl-CoA C-acetyltransferase: WKK_06520.
  2-Hydroxymuconate <=> gamma-Oxalocrotonate (R03966, EC 5.3.2.6). Catalysed by 4-oxalocrotonate tautomerase: WKK_00765.
  Acetaldehyde <=> Acetyl-CoA. Acetaldehyde + CoA + NAD+ <=> Acetyl-CoA + NADH + H+ (R00228, EC 1.2.1.10). Catalysed by acetaldehyde dehydrogenase / alcohol dehydrogenase: WKK_04280.
  2-Hydroxy-5-methyl-cis,cis-muconate <=> 2-Oxo-5-methyl-cis-muconate (R05389, EC 5.3.2.6). Catalysed by 4-oxalocrotonate tautomerase: WKK_00765.
  Glycine <=> L-Serine. 5,10-Methylenetetrahydrofolate + Glycine + H2O <=> Tetrahydrofolate + L-Serine (R00945, EC 2.1.2.1). Catalysed by glycine hydroxymethyltransferase: WKK_02910.
  D-Glycerate <=> 2-Phospho-D-glycerate. D-Glycerate + ATP <=> 2-Phospho-D-glycerate + ADP (R08572, EC 2.7.1.165). Catalysed by glycerate 2-kinase: WKK_02040.
  2-Phospho-D-glycerate <=> Phosphoenolpyruvate. 2-Phospho-D-glycerate <=> Phosphoenolpyruvate + H2O (R00658, EC 4.2.1.11). Catalysed by enolase 1/2/3: eno (WKK_05215).
  Formate + Tetrahydrofolate <=> 10-Formyltetrahydrofolate. Tetrahydrofolate + Formate + ATP <=> ADP + Orthophosphate + 10-Formyltetrahydrofolate (R00943, EC 6.3.4.3). Catalysed by formate--tetrahydrofolate ligase: WKK_05430.
  10-Formyltetrahydrofolate <=> 5,10-Methenyltetrahydrofolate. 5,10-Methenyltetrahydrofolate + H2O <=> 10-Formyltetrahydrofolate + H+ (R01655, EC 3.5.4.9). Catalysed by methylenetetrahydrofolate dehydrogenase (NADP+) / methenyltetrahydrofolate cyclohydrolase: WKK_01595.
  5,10-Methenyltetrahydrofolate <=> 5,10-Methylenetetrahydrofolate. 5,10-Methylenetetrahydrofolate + NADP+ <=> 5,10-Methenyltetrahydrofolate + NADPH (R01220, EC 1.5.1.5). Catalysed by methylenetetrahydrofolate dehydrogenase (NADP+) / methenyltetrahydrofolate cyclohydrolase: WKK_01595.
  L-Ribulose 5-phosphate <=> D-Xylulose 5-phosphate (R05850, EC 5.1.3.4). Catalysed by L-ribulose-5-phosphate 4-epimerase: araD (WKK_01705).
  2-Dehydro-3-deoxy-D-gluconate <=> 2-Dehydro-3-deoxy-6-phospho-D-gluconate. ATP + 2-Dehydro-3-deoxy-D-gluconate <=> ADP + 2-Dehydro-3-deoxy-6-phospho-D-gluconate (R01541, EC 2.7.1.45). Catalysed by 2-dehydro-3-deoxygluconokinase: WKK_02205.
  Pyruvate <=> Phosphoenolpyruvate. ATP + Pyruvate <=> ADP + Phosphoenolpyruvate (R00200, EC 2.7.1.40). Catalysed by pyruvate kinase: WKK_01750.
  Pyruvate <=> Acetyl-CoA. Pyruvate + CoA + NAD+ <=> Acetyl-CoA + CO2 + NADH + H+ (R00209, EC 1.2.1.104). Catalysed by pyruvate dehydrogenase E1 component subunit alpha: WKK_06335; pyruvate dehydrogenase E1 component subunit beta: WKK_06340; dihydrolipoyl dehydrogenase: WKK_06350; pyruvate dehydrogenase E2 component (dihydrolipoyllysine-residue acetyltransferase): WKK_06345.
  2-Oxoglutarate <=> Succinyl-CoA. 2-Oxoglutarate + CoA + NAD+ <=> Succinyl-CoA + CO2 + NADH + H+ (R08549, EC 1.2.1.105). Catalysed by dihydrolipoyl dehydrogenase: WKK_06350.
  3-Phospho-D-glycerate <=> 3-Phosphonooxypyruvate. 3-Phospho-D-glycerate + NAD+ <=> 3-Phosphonooxypyruvate + NADH + H+ (R01513, EC 1.1.1.95). Catalysed by D-3-phosphoglycerate dehydrogenase / 2-oxoglutarate reductase: WKK_02200.
  D-Fructose 6-phosphate <=> D-Erythrose 4-phosphate. D-Fructose 6-phosphate + Orthophosphate <=> Acetyl phosphate + D-Erythrose 4-phosphate + H2O (R00761, EC 4.1.2.22). Catalysed by xylulose-5-phosphate/fructose-6-phosphate phosphoketolase: WKK_03260.
  D-Ribose 5-phosphate <=> 5-Phospho-alpha-D-ribose 1-diphosphate. ATP + D-Ribose 5-phosphate <=> AMP + 5-Phospho-alpha-D-ribose 1-diphosphate (R01049, EC 2.7.6.1). Catalysed by ribose-phosphate pyrophosphokinase: WKK_02525, WKK_05495.
  L-Serine <=> 5,10-Methylenetetrahydromethanopterin. L-Serine + 5,6,7,8-Tetrahydromethanopterin <=> 5,10-Methylenetetrahydromethanopterin + Glycine + H2O (R09099, EC 2.1.2.1). Catalysed by glycine hydroxymethyltransferase: WKK_02910.
  2-Phospho-D-glycerate <=> 3-Phospho-D-glycerate (R01518, EC 5.4.2.11). Catalysed by 2,3-bisphosphoglycerate-dependent phosphoglycerate mutase: WKK_02310.
  alpha-D-Glucose 6-phosphate <=> beta-D-Fructose 6-phosphate (R02740, EC 5.3.1.9). Catalysed by glucose-6-phosphate isomerase: pgi.
  D-Gluconic acid <=> 6-Phospho-D-gluconate. ATP + D-Gluconic acid <=> ADP + 6-Phospho-D-gluconate (R01737, EC 2.7.1.12). Catalysed by gluconokinase: WKK_05810.
  Ammonia <=> L-Glutamine. ATP + L-Glutamate + Ammonia <=> ADP + Orthophosphate + L-Glutamine (R00253, EC 6.3.1.2). Catalysed by glutamine synthetase: WKK_04720.
  3'-Phosphoadenylyl sulfate <=> Adenylyl sulfate. 3'-Phosphoadenylyl sulfate + H2O <=> Adenylyl sulfate + Orthophosphate (R00508, EC 3.1.3.7). Catalysed by bifunctional oligoribonuclease and PAP phosphatase NrnA: WKK_00780.
  Carbamoyl phosphate <=> Ammonia + CO2. ATP + Ammonia + HCO3- <=> ADP + Carbamoyl phosphate + H2O (R00150, EC 2.7.2.2). Catalysed by carbamate kinase: WKK_03985.
  D-Glucose 1-phosphate <=> UDP-glucose. UTP + D-Glucose 1-phosphate <=> Diphosphate + UDP-glucose (R00289, EC 2.7.7.9). Catalysed by UTP--glucose-1-phosphate uridylyltransferase: WKK_05185.
  (R)-Lactate <=> Pyruvate. (R)-Lactate + NAD+ <=> Pyruvate + NADH + H+ (R00704, EC 1.1.1.28). Catalysed by D-lactate dehydrogenase: WKK_02840, WKK_02845.
  Ethanol <=> Acetaldehyde. Ethanol + NAD+ <=> Acetaldehyde + NADH + H+ (R00754, EC 1.1.1.1). Catalysed by acetaldehyde dehydrogenase / alcohol dehydrogenase: WKK_04280; alcohol dehydrogenase, propanol-preferring: WKK_02580.
  D-Fructose 1-phosphate <=> Glycerone phosphate. D-Fructose 1-phosphate <=> Glycerone phosphate + D-Glyceraldehyde (R02568, EC 4.1.2.13). Catalysed by fructose-bisphosphate aldolase, class II: WKK_00305.
  alpha-D-Glucose <=> beta-D-Glucose (R01602, EC 5.1.3.3). Catalysed by aldose 1-epimerase: WKK_05070.
  beta-D-Glucose <=> beta-D-Glucose 6-phosphate. ATP + beta-D-Glucose <=> ADP + beta-D-Glucose 6-phosphate (R01600, EC 2.7.1.2). Catalysed by glucokinase: WKK_04685.
  alpha-D-Glucose <=> alpha-D-Glucose 6-phosphate. ATP + alpha-D-Glucose <=> ADP + alpha-D-Glucose 6-phosphate (R01786, EC 2.7.1.2). Catalysed by glucokinase: WKK_04685.
  D-Glucose 1-phosphate <=> alpha-D-Glucose 6-phosphate (R00959, EC 5.4.2.2). Catalysed by phosphoglucomutase: WKK_00655.
  Butanal <=> Butanoyl-CoA. Butanal + CoA + NAD+ <=> Butanoyl-CoA + NADH + H+ (R01172, EC 1.2.1.10). Catalysed by acetaldehyde dehydrogenase / alcohol dehydrogenase: WKK_04280.
  Benzoyl phosphate <=> Benzoate. Benzoyl phosphate + H2O <=> Benzoate + Orthophosphate (R01421, EC 3.6.1.7). Catalysed by acylphosphatase: WKK_03420.
  (S)-Lactate <=> (S)-Malate. (S)-Malate <=> (S)-Lactate + CO2 (R11074, EC 4.1.1.101). Catalysed by malolactic enzyme: WKK_06580.
  N-Succinyl-LL-2,6-diaminoheptanedioate <=> LL-2,6-Diaminoheptanedioate. N-Succinyl-LL-2,6-diaminoheptanedioate + H2O <=> Succinate + LL-2,6-Diaminoheptanedioate (R02734, EC 3.5.1.18). Catalysed by succinyl-diaminopimelate desuccinylase: WKK_00265, WKK_03490.
  2-Carboxy-2,5-dihydro-5-oxofuran-2-acetate <=> 2-Oxo-2,3-dihydrofuran-5-acetate. 2-Carboxy-2,5-dihydro-5-oxofuran-2-acetate <=> 2-Oxo-2,3-dihydrofuran-5-acetate + CO2 (R03470, EC 4.1.1.44). Catalysed by 4-carboxymuconolactone decarboxylase: WKK_03805.
  trans-3-Chloro-2-propene-1-ol <=> trans-3-Chloroallyl aldehyde. trans-3-Chloro-2-propene-1-ol + NAD+ <=> trans-3-Chloroallyl aldehyde + NADH + H+ (R05233, EC 1.1.1.1). Catalysed by acetaldehyde dehydrogenase / alcohol dehydrogenase: WKK_04280; alcohol dehydrogenase, propanol-preferring: WKK_02580.
  cis-3-Chloro-2-propene-1-ol <=> cis-3-Chloroallyl aldehyde. cis-3-Chloro-2-propene-1-ol + NAD+ <=> cis-3-Chloroallyl aldehyde + NADH + H+ (R05234, EC 1.1.1.1). Catalysed by acetaldehyde dehydrogenase / alcohol dehydrogenase: WKK_04280; alcohol dehydrogenase, propanol-preferring: WKK_02580.
  1-Hydroxymethylnaphthalene <=> 1-Naphthaldehyde. 1-Hydroxymethylnaphthalene + NAD+ <=> 1-Naphthaldehyde + NADH + H+ (R06917, EC 1.1.1.1). Catalysed by acetaldehyde dehydrogenase / alcohol dehydrogenase: WKK_04280; alcohol dehydrogenase, propanol-preferring: WKK_02580.
  (2-Naphthyl)methanol <=> 2-Naphthaldehyde. (2-Naphthyl)methanol + NAD+ <=> 2-Naphthaldehyde + NADH + H+ (R06927, EC 1.1.1.1). Catalysed by acetaldehyde dehydrogenase / alcohol dehydrogenase: WKK_04280; alcohol dehydrogenase, propanol-preferring: WKK_02580.

Modules complete in this genome:
  Pentose phosphate pathway, oxidative phase, glucose-6P => ribulose-5P (M00006)
  Phosphate acetyltransferase-acetate kinase pathway, acetyl-CoA => acetate (M00579)
